Cardiolipin Biosynthesis CL(8:0/16:0/a-17:0/20:0) (SMP0234503)

Organism: Homo sapiens
Category: Metabolite Pathway / Metabolic

Reactions among these elements
1. Dihydroxyacetone phosphate + NADH => Glycerol 3-phosphate + NAD; catalyst: Glycerol-3-phosphate dehydrogenase [NAD(+)], cytoplasmic (GPD1)
2. Octanoyl-CoA + Glycerol 3-phosphate => Coenzyme A + LysoPA(8:0/0:0); catalyst: Glycerol-3-phosphate acyltransferase (GPAM)

Proteins
Glycerol-3-phosphate dehydrogenase [NAD(+)], cytoplasmic (GPD1, P21695); 1-Acyl-sn-glycerol-3-phosphate acyltransferase epsilon (AGPAT5, Q9NUQ2); Phosphatidate cytidylyltransferase 2 (CDS2, O95674); CDP-diacylglycerol--glycerol-3-phosphate 3-phosphatidyltransferase, mitochondrial (PGS1, Q32NB8); Phosphatidylglycerophosphatase and protein-tyrosine phosphatase 1 (PTPMT1, Q8WUK0); Cardiolipin synthase (CRLS1, Q9UJA2); Glycerol-3-phosphate acyltransferase

Genes in the diagram
GPAM

Metabolites
Coenzyme A; Cytidine monophosphate; Cytidine triphosphate; Dihydroxyacetone phosphate; Glycerol 3-phosphate; Hydrogen Ion; LysoPA(8:0/0:0); NAD; NADH; Octanoyl-CoA; PA(8:0/16:0); PG(16:0/16:0); Phosphate; Pyrophosphate; Water

Summary
Cardiolipin (CL) is an important component of the inner mitochondrial membrane where it constitutes about 20% of the total lipid composition. It is essential for the optimal function of numerous enzymes that are involved in mitochondrial energy metabolism (Wikipedia). Cardiolipin biosynthesis occurs mainly in the mitochondria, but there also exists an alternative synthesis route for CDP-diacylglycerol that takes place in the endoplasmic reticulum. This second route may supplement this pathway. All membrane-localized enzymes are coloured dark green in the image. First, dihydroxyacetone phosphate (or glycerone phosphate) from glycolysis is used by the cytosolic enzyme glycerol-3-phosphate dehydrogenase [NAD(+)] to synthesize sn-glycerol 3-phosphate. Second, the mitochondrial outer membrane enzyme glycerol-3-phosphate acyltransferase esterifies an acyl-group to the sn-1 position of sn-glycerol 3-phosphate to form 1-acyl-sn-glycerol 3-phosphate (lysophosphatidic acid or LPA). Third, the enzyme 1-acyl-sn-glycerol-3-phosphate acyltransferase converts LPA into phosphatidic acid (PA or 1,2-diacyl-sn-glycerol 3-phosphate) by esterifying an acyl-group to the sn-2 position of the glycerol backbone. PA is then transferred to the inner mitochondrial membrane to continue cardiolipin synthesis. Fourth, magnesium-dependent phosphatidate cytidylyltransferase catalyzes the conversion of PA into CDP-diacylglycerol. Fifth, CDP-diacylglycerol--glycerol-3-phosphate 3-phosphatidyltransferase synthesizes phosphatidylglycerophosphate (PGP). Sixth, phosphatidylglycerophosphatase and protein-tyrosine phosphatase dephosphorylates PGP to form phosphatidylglycerol (PG). Last, cardiolipin synthase catalyzes the synthesis of cardiolipin by transferring a phosphatidyl group from a second CDP-diacylglycerol to PG. It requires a divalent metal cation cofactor.

References
PMID 16678169, PMID 21173190, PMID 22409430, PMID 16460752, PMID 24549054, PMID 7772607, PMID 14702039, PMID 17974005